AGORA2 Bacillus cereus TIAC219: Fluorobenzoate degradation
Organism: Bacillus cereus TIAC219
3 reactions and 1 gene.

- 3-Fluorocyclohexadiene-cis,cis-1,2-diol-1-carboxylate + NAD+ → 3-Fluorocatechol + CO2 + NADH in the cytosol. 3-fluorocyclohexadiene-cis,cis-1,2-diol-1-carboxylate:NAD+oxidoreductase (decarboxylating), encoded by WP_001048419.1.
- 4-Fluorocyclohexadiene-cis,cis-1,2-diol-1-carboxylate + NAD+ ⇌ 4-Fluorocatechol + CO2 + NADH in the cytosol. 4-fluorocyclohexadiene-cis,cis-1,2-diol-1-carboxylate:NAD+oxidoreductase (decarboxylating), encoded by WP_001048419.1.
- 5-Fluorocyclohexadiene-cis,cis-1,2-diol-1-carboxylate + NAD+ ⇌ 4-Fluorocatechol + CO2 + NADH in the cytosol. 5-Fluorocyclohexadiene-cis,cis-1,2-diol-1-carboxylate:NAD+oxidoreductase (decarboxylating), encoded by WP_001048419.1.